One subsystem of 1122992.3 (emmamglass/bacterialvaginosis_interactions), a genome-scale metabolic model of Hoylesella timonensis 4401737 = DSM 22865 = JCM 15640: 10 reactions and 15 genes.
The model file names no subsystems; reactions are grouped by the subsystem or pathway that their identifiers have in BiGG, VMH, KEGG or MetaCyc, so a group may be only a fragment of its pathway.
Gene identifiers with a prefix, such as ful:C4N20_04100, appear to be sequence matches in KEGG and can belong to other species.

- D-Mannose1-phosphate + GTP → GDP-mannose + PPi in the cytosol. Mannose-1-Phosphate Guanylyltransferase (EC 2.7.7.13), encoded by ful:C4N20_04100 or peo:AS203_04560 or peo:AS203_00830 or pvo:PVOR_28829 or pet:PEIBARAKI_6548.
- GDP-mannose → GDP-4-dehydro-D-rhamnose + H2O in the cytosol. GDP-D-mannose 4,6-dehydratase (EC 4.2.1.47), encoded by hty:BN2458_PEG0800 or pit:PIN17_A1441.
- NADPH + H+ + GDP-4-dehydro-D-rhamnose ⇌ GDP-L-fucose + NADP in the cytosol. GDP-L-fucose synthase (EC 1.1.1.271), encoded by pit:PIN17_A1544.
- D-fructose-1-phosphate ⇌ D-Glyceraldehyde + Glycerone-phosphate in the cytosol. D-Fructose 1-phosphate D-glyceraldehyde-3-phosphate-lyase (EC 4.1.2.13), encoded by peo:AS203_01630.
- D-Mannose1-phosphate ⇌ D-mannose-6-phosphate in the cytosol. D-Mannose 6-phosphate 1,6-phosphomutase (EC 5.4.2.8), encoded by poc:NCTC13071_02075.
- D-mannose-6-phosphate ⇌ 6-O-phosphonato-beta-D-fructofuranose in the cytosol. D-mannose-6-phosphate aldose-ketose-isomerase (EC 5.3.1.8), encoded by peo:AS203_08910.
- PPi + 6-O-phosphonato-beta-D-fructofuranose ⇌ Phosphate + H+ + 1,6-di-O-phosphonato-beta-D-fructofuranose in the cytosol. Diphosphate:Beta-D-Fructose-6-Phosphate 1-Phosphotransferase (EC 2.7.1.90), encoded by pmz:HMPREF0659_A6875.
- ATP + D-Fructose ⇌ ADP + H+ + 6-O-phosphonato-beta-D-fructofuranose in the cytosol. ATP:D-fructose 6-phosphotransferase (EC 2.7.1.1, 2.7.1.4), encoded by pfus:ADJ77_05985.
- D-Allose 6-phosphate ⇌ Allulose 6-phosphate in the cytosol. D-Allose-6-Phosphate Aldose-Ketose-Isomerase (EC 5.3.1.-), encoded by pdt:Prede_1739.
- Levan + H2O ⇌ D-Fructose in the cytosol. beta-D-Fructan fructohydrolase (EC 3.2.1.80), encoded by meku:HUW50_15545.

Subsystem: Fructose and mannose metabolism